ZS_bin_16_pep (JianfengLiu1/Biohydrogen_GEMs_iMeta): Anaplerotic Reactions
Organism: an organism or community that the file does not name
4 reactions and 3 genes.
The model file names no subsystems; reactions are grouped by the subsystem or pathway that their identifiers have in BiGG, VMH, KEGG or MetaCyc, so a group may be only a fragment of its pathway.

1. Malate synthase, EC 2.3.3.9
   Acetyl-CoA + Glyoxylate + H2O → CoA + H+ + L-Malate  (cytosol)
   Genes: ZS_bin_16_GM000745
   Rhea 18181, 18182; KEGG R00472; MetaNetX MNXR101347

2. Malic enzyme (NAD), EC 1.1.1.38, 1.1.1.39
   L-Malate + NAD+ → CO2 + NADH + Pyruvate  (cytosol)
   Genes: ZS_bin_16_GM000088
   Rhea 12653, 12654; KEGG R00214; MetaNetX MNXR101446

3. Malic enzyme (NADP), EC 1.1.1.40
   L-Malate + NADP+ → CO2 + NADPH + Pyruvate  (cytosol)
   Genes: ZS_bin_16_GM000088
   Rhea 18253, 18254; KEGG R00216; MetaNetX MNXR101443

4. Inorganic diphosphatase, EC 3.6.1.1
   H2O + Diphosphate → H+ + 2 Phosphate  (cytosol)
   Genes: ZS_bin_16_GM000572
   Rhea 24576, 24577; KEGG R00004; MetaNetX MNXR100808